One subsystem of Path2Models BMID000000141048, a genome-scale metabolic model of Yersinia pestis (strain Z176003): 12 reactions and 9 genes.
The model assigns no subsystems; reactions are grouped by the KEGG pathway of their KEGG reaction, so a group may be only a fragment of its pathway. Arrows are two-way because the pipeline did not curate directions.

- H(+) + ATP + flavin mononucleotide <-> diphosphate(3-) + FAD in the intracellular. ATP:FMN adenylyltransferase (EC 2.7.7.2), encoded by YPZ3_0460.
- 3 H2O + GTP <-> 2 H(+) + diphosphate(3-) + formate + 2,5-diamino-4-hydroxy-6-(5-phosphonatoribosylamino)pyrimidine(3-) in the intracellular. GTP 7,8-8,9-dihydrolase (diphosphate-forming) (EC 3.5.4.25), encoded by YPZ3_1631.
- H(+) + H2O + 2,5-diamino-4-hydroxy-6-(5-phosphonatoribosylamino)pyrimidine(3-) <-> NH4(+) + 5-amino-6-(5-phospho-D-ribosylamino)uracil in the intracellular. 2,5-Diamino-6-hydroxy-4-(5-phosphoribosylamino)-pyrimidine 2-aminohydrolase (EC 3.5.4.26), encoded by YPZ3_2801.
- H(+) + 5-amino-6-(5-phospho-D-ribosylamino)uracil + NADPH <-> 5-amino-6-(5-phospho-D-ribitylamino)uracil + NADP(+) in the intracellular. 5-amino-6-(5-phosphoribitylamino)uracil:NADP+ 1'-oxidoreductase (EC 1.1.1.193), encoded by YPZ3_2801.
- 2 H(+) + flavin mononucleotide + NADPH <-> FMNH2 + NADP(+) in the intracellular. FMNH2:NADP+ oxidoreductase (EC 1.5.1.-, 1.5.1.29, 1.5.1.38, 1.5.1.39), encoded by YPZ3_3113 or YPZ3_3326.
- 2 H(+) + NADH(2-) + flavin mononucleotide <-> FMNH2 + NAD(+) in the intracellular. FMNH2:NAD+ oxidoreductase (EC 1.5.1.-, 1.5.1.29, 1.5.1.39, 1.5.1.41, 1.5.1.42), encoded by YPZ3_3326 or YPZ3_3113.
- H(+) + 1-deoxy-L-glycero-tetrulose 4-phosphate + formate <-> D-ribulose 5-phosphate(2-) in the intracellular. D-ribulose 5-phosphate formate-lyase (L-3,4-dihydroxybutan-2-one 4-phosphate-forming) (EC 4.1.99.12), encoded by YPZ3_0616.
- H2O + flavin mononucleotide <-> riboflavin + phosphate in the intracellular. riboflavin-5-phosphate phosphohydrolase (acid optimum) (EC 3.1.3.-, 3.1.3.2), encoded by YPZ3_2046.
- H(+) + flavin mononucleotide + ADP <-> riboflavin + ATP in the intracellular. ATP:riboflavin 5'-phosphotransferase (EC 2.7.1.26), encoded by YPZ3_0460.
- H(+) + riboflavin + 5-amino-6-(D-ribitylamino)uracil <-> H(+) + 2 6,7-dimethyl-8-(1-D-ribityl)lumazine in the intracellular. 6,7-Dimethyl-8-(1-D-ribityl)lumazine:6,7-dimethyl-8-(1-D-ribityl)lumazine 2,3-butanediyltransferase (EC 2.5.1.9), encoded by YPZ3_1494.
- H(+) + 6,7-dimethyl-8-(1-D-ribityl)lumazine + 2 H2O + phosphate <-> H(+) + 1-deoxy-L-glycero-tetrulose 4-phosphate + 5-amino-6-(D-ribitylamino)uracil in the intracellular. 5-amino-6-(D-ribitylamino)uracil butanedionetransferase (EC 2.5.1.78, 2.5.1.9), encoded by YPZ3_2800.
- H(+) + CDP + flavin mononucleotide <-> riboflavin + CTP(3-) in the intracellular. CTP:riboflavin 5'-phosphotransferase (EC 2.7.1.161), encoded by YPZ3_0460.

Subsystem: Riboflavin metabolism